# Cardiolipin Biosynthesis CL(8:0/17:0/a-21:0/i-21:0) (SMP0224122)

Organism: Homo sapiens
Category: Metabolite Pathway / Metabolic

## Summary
Cardiolipin (CL) is an important component of the inner mitochondrial membrane where it constitutes about 20% of the total lipid composition. It is essential for the optimal function of numerous enzymes that are involved in mitochondrial energy metabolism (Wikipedia). Cardiolipin biosynthesis occurs mainly in the mitochondria, but there also exists an alternative synthesis route for CDP-diacylglycerol that takes place in the endoplasmic reticulum. This second route may supplement this pathway. All membrane-localized enzymes are coloured dark green in the image. First, dihydroxyacetone phosphate (or glycerone phosphate) from glycolysis is used by the cytosolic enzyme glycerol-3-phosphate dehydrogenase [NAD(+)] to synthesize sn-glycerol 3-phosphate. Second, the mitochondrial outer membrane enzyme glycerol-3-phosphate acyltransferase esterifies an acyl-group to the sn-1 position of sn-glycerol 3-phosphate to form 1-acyl-sn-glycerol 3-phosphate (lysophosphatidic acid or LPA). Third, the enzyme 1-acyl-sn-glycerol-3-phosphate acyltransferase converts LPA into phosphatidic acid (PA or 1,2-diacyl-sn-glycerol 3-phosphate) by esterifying an acyl-group to the sn-2 position of the glycerol backbone. PA is then transferred to the inner mitochondrial membrane to continue cardiolipin synthesis. Fourth, magnesium-dependent phosphatidate cytidylyltransferase catalyzes the conversion of PA into CDP-diacylglycerol. Fifth, CDP-diacylglycerol--glycerol-3-phosphate 3-phosphatidyltransferase synthesizes phosphatidylglycerophosphate (PGP). Sixth, phosphatidylglycerophosphatase and protein-tyrosine phosphatase dephosphorylates PGP to form phosphatidylglycerol (PG). Last, cardiolipin synthase catalyzes the synthesis of cardiolipin by transferring a phosphatidyl group from a second CDP-diacylglycerol to PG. It requires a divalent metal cation cofactor.

## Reactions among these elements
1. Dihydroxyacetone phosphate + NADH => Glycerol 3-phosphate + NAD; catalyst: Glycerol-3-phosphate dehydrogenase [NAD(+)], cytoplasmic (GPD1)
2. Octanoyl-CoA + Glycerol 3-phosphate => Coenzyme A + LysoPA(8:0/0:0); catalyst: Glycerol-3-phosphate acyltransferase (GPAM)
3. LysoPA(8:0/0:0) + Heptadecanoyl-CoA => Coenzyme A + PA(8:0/17:0); catalyst: 1-Acyl-sn-glycerol-3-phosphate acyltransferase epsilon

## Proteins
Glycerol-3-phosphate dehydrogenase [NAD(+)], cytoplasmic (GPD1, P21695); 1-Acyl-sn-glycerol-3-phosphate acyltransferase epsilon (AGPAT5, Q9NUQ2); Phosphatidate cytidylyltransferase 2 (CDS2, O95674); CDP-diacylglycerol--glycerol-3-phosphate 3-phosphatidyltransferase, mitochondrial (PGS1, Q32NB8); Phosphatidylglycerophosphatase and protein-tyrosine phosphatase 1 (PTPMT1, Q8WUK0); Cardiolipin synthase (CRLS1, Q9UJA2); Glycerol-3-phosphate acyltransferase

## Genes in the diagram
GPAM

## Metabolites
CDP-DG(a-21:0/i-21:0); Coenzyme A; Cytidine monophosphate; Cytidine triphosphate; Dihydroxyacetone phosphate; Glycerol 3-phosphate; Heptadecanoyl-CoA; Hydrogen Ion; LysoPA(8:0/0:0); NAD; NADH; Octanoyl-CoA; PA(8:0/17:0); PG(16:0/16:0); Phosphate; Pyrophosphate; Water

## References
PMID 16678169, PMID 21173190, PMID 22409430, PMID 18238778, PMID 16460752, PMID 24549054, PMID 7772607, PMID 14702039, PMID 17974005